AGORA2 Staphylococcus aureus subsp aureus MRSA131: Vitamin B6 metabolism
Organism: Staphylococcus aureus subsp aureus MRSA131
4 reactions and 5 genes.

- H2O + O-Phospho-4-hydroxy-L-threonine -> 4-Hydroxy-L-threonine + phosphate in the cytosol. 4-Hydroxy-L-threonine synthase (EC 4.2.3.1), encoded by HMPREF9528_RS06210. MetaNetX MNXR239.
- 4-Phospho-D-erythronate + NAD+ <-> H+ + NADH + 2-Oxo-3-hydroxy-4-phosphobutanoate in the cytosol. Erythronate 4-phosphate (4per) dehydrogenase (EC 1.1.1.290), encoded by 754025.3.51_4.peg. MetaNetX MNXR4160.
- Glyceraldehyde 3-phosphate + L-glutamine + D-ribulose 5-phosphate(2-) -> L-glutamate + 3 H2O + H+ + phosphate + Pyridoxal 5-phosphate in the cytosol. Pyridoxine biosynthesis glutamine amidotransferase (EC 2.4.2.-), encoded by HMPREF9528_RS04745 or HMPREF9528_RS04750. MetaNetX MNXR79873.
- ATP + Pyridoxal -> ADP + H+ + Pyridoxal 5-phosphate in the cytosol. Pyridoxal Kinase (EC 2.7.1.35), encoded by 754025.3.1789_12.peg. Rhea 10227; KEGG R00174; MetaNetX MNXR103361.